One subsystem of Path2Models BMID000000142180, a genome-scale metabolic model of Lactobacillus casei W56: 1 reaction and 1 gene.
The model assigns no subsystems; reactions are grouped by the KEGG pathway of their KEGG reaction, so a group may be only a fragment of its pathway. Arrows are two-way because the pipeline did not curate directions.

1. GDPmannose:dolichyl-phosphate O-beta-D-mannosyltransferase, EC 2.4.1.83
   H(+) + GDP-alpha-D-mannose + Dolichyl phosphate <-> Dolichyl phosphate D-mannose + GDP(2-)  (intracellular)
   Genes: BN194_07760

Subsystem: N-Glycan biosynthesis